Terpenoid backbone biosynthesis in Klebsiella oxytoca 10 5248
Subsystem of AGORA2 Klebsiella oxytoca 10 5248, a genome-scale metabolic model of Klebsiella oxytoca 10 5248, version 2.01. It holds 15 reactions and 9 genes.
Reactions are grouped by the subsystem they have in other AGORA2 strains.

- Glyceraldehyde 3-phosphate + H+ + Pyruvate → CO2 + 1-deoxy-D-xylulose 5-phosphate in the cytoplasm. 1-deoxy-D-xylulose 5-phosphate synthase (EC 4.1.3.37), encoded by 883123.3.5291.peg.
- 1-deoxy-D-xylulose 5-phosphate + H+ + NADPH ⇌ 2-C-methyl-D-erythritol 4-phosphate + NADP+ in the cytoplasm. 1-deoxy-D-xylulose reductoisomerase, reversible (EC 1.1.1.267), encoded by HMPREF9692_RS19295.
- 2-C-methyl-D-erythritol 4-phosphate + CTP + H+ → 4-(cytidine 5-diphospho)-2-C-methyl-D-erythritol + Diphosphate in the cytoplasm. 2-C-methyl-D-erythritol 4-phosphate cytidylyltransferase (EC 2.7.7.60), encoded by HMPREF9692_RS03185.
- 4-(cytidine 5-diphospho)-2-C-methyl-D-erythritol + ATP → 2-phospho-4-(cytidine 5-diphospho)-2-C-methyl-D-erythritol + ADP + H+ in the cytoplasm. 4-(cytidine 5-diphospho)-2-C-methyl-D-erythritol kinase (EC 2.7.1.148), encoded by HMPREF9692_RS08195.
- 2-phospho-4-(cytidine 5-diphospho)-2-C-methyl-D-erythritol → 2-C-methyl-D-erythritol 2,4-cyclodiphosphate + CMP in the cytoplasm. 2-C-methyl-D-erythritol 2,4-cyclodiphosphate synthase (EC 4.6.1.12), encoded by HMPREF9692_RS03190.
- 2-C-methyl-D-erythritol 2,4-cyclodiphosphate + NADH → 1-hydroxy-2-methyl-2-(E)-butenyl 4-diphosphate + H2O + NAD+ in the cytoplasm. 2C-methyl-D-erythritol 2,4 cyclodiphosphate dehydratase (EC 1.17.7.1), encoded by HMPREF9692_RS04430.
- 1-hydroxy-2-methyl-2-(E)-butenyl 4-diphosphate + H+ + NADH → Dimethylallyl diphosphate + H2O + NAD+ in the cytoplasm. 1-hydroxy-2-methyl-2-(E)-butenyl 4-diphosphate reductase (dmpp) (EC 1.17.1.2), encoded by HMPREF9692_RS20290.
- 1-hydroxy-2-methyl-2-(E)-butenyl 4-diphosphate + H+ + NADPH ⇌ Dimethylallyl diphosphate + H2O + NADP+ in the cytoplasm. 4-hydroxy-3-methylbut-2-enyl diphosphate reductase (NADP), reversible (EC 1.17.1.2), encoded by HMPREF9692_RS20290.
- 1-hydroxy-2-methyl-2-(E)-butenyl 4-diphosphate + H+ + NADH → H2O + Isopentenyl diphosphate + NAD+ in the cytoplasm. 1-hydroxy-2-methyl-2-(E)-butenyl 4-diphosphate reductase (ipdp) (EC 1.17.1.2), encoded by HMPREF9692_RS20290.
- 2-trans,6-trans,10-trans-geranylgeranyl diphosphate(3-) + Isopentenyl diphosphate → all-trans-Pentaprenyl diphosphate + Diphosphate in the cytoplasm. geranylgeranyltranstransferase (EC 2.5.1.81), encoded by HMPREF9692_RS00440.
- Isopentenyl diphosphate + all-trans-Pentaprenyl diphosphate → all-trans-Hexaprenyl diphosphate + Diphosphate in the cytoplasm. trans-pentaprenyltranstransferase (EC 2.5.1.90), encoded by HMPREF9692_RS00440.
- all-trans-Hexaprenyl diphosphate + Isopentenyl diphosphate → all-trans-Heptaprenyl diphosphate + Diphosphate in the cytoplasm. trans-hexaprenyltranstransferase (EC 2.5.1.30), encoded by HMPREF9692_RS00440.
- all-trans-Heptaprenyl diphosphate + Isopentenyl diphosphate → all-trans-Octaprenyl diphosphate + Diphosphate in the cytoplasm. all-trans-Heptaprenyltransferase (EC 2.5.1.90), encoded by HMPREF9692_RS00440.
- 1-hydroxy-2-methyl-2-(E)-butenyl 4-diphosphate + H+ + NADPH → H2O + Isopentenyl diphosphate + NADP+ in the cytoplasm. isopentenyl-diphosphateNAD(P)+ oxidoreductase (EC 1.17.1.2), encoded by HMPREF9692_RS20290.
- 4-hydroxybenzoate + all-trans-Nonaprenyl diphosphate; solanesyl diphosphate ⇌ Nonaprenyl-4-hydroxybenzoate + Diphosphate in the cytoplasm. solanesyl-diphosphate:4-hydroxybenzoate nonaprenyltransferase, encoded by HMPREF9692_RS23030.